UMP biosynthesis I in Phaeodactylum tricornutum
Subsystem of 16bestgem Phaeodactylum tricornutum, a genome-scale metabolic model of Phaeodactylum tricornutum. It holds 6 reactions and 13 genes.

reaction | equation | compartment | EC | gene rule | PMID
Carbon-dioxide:L-glutamine amido-ligase (ADP-forming, | 2 ATP + L-glutamine + hydrogencarbonate + H2O => L-glutamate + carbamoyl phosphate + 2 ADP + phosphate + 2 H+ | cytosol | - | (PHATRDRAFT_42625) or (PHATRDRAFT_39528) or (PHATRDRAFT_24195) or (PHATRDRAFT_45673) or (PHATRDRAFT_25183) | -
Carbamoyl-phosphate:L-aspartate carbamoyltransferase | L-aspartate + carbamoyl phosphate <=> H+ + N-carbamoyl-L-aspartate + phosphate | cytosol | - | (PHATRDRAFT_24195) or (PHATRDRAFT_39528) or (PHATRDRAFT_25183) or (PHATRDRAFT_45673) | -
(S)-Dihydroorotate amidohydrolase | (S)-dihydroorotate + H2O <=> H+ + N-carbamoyl-L-aspartate | cytosol | - | (PHATRDRAFT_19692) or (PHATRDRAFT_24195) or (PHATRDRAFT_39528) or (PHATRDRAFT_45673) or (PHATR_44177 and PHATR_44174) or (PHATRDRAFT_25183) | -
dihydoorotic acid dehydrogenase (quinone8) | an electron-transfer quinone + (S)-dihydroorotate => an electron-transfer quinol + orotate | cytosol | - | (PHATRDRAFT_48900) or (PHATRDRAFT_48112) or (PHATRDRAFT_36517) | -
Orotidine-5'-phosphate:pyrophosphate phosphoribosyltransferase | orotidine 5'-phosphate + diphosphate <=> 5-phospho-α-D-ribose 1-diphosphate + orotate | cytosol | - | (PHATRDRAFT_56623) or (PHATR_10458) | -
Orotidine-5'-phosphate carboxy-lyase | H+ + orotidine 5'-phosphate => CO2 + UMP | cytosol | - | (PHATRDRAFT_56623) or (PHATR_10458) | -

Genes: PHATRDRAFT_24195, PHATRDRAFT_39528, PHATRDRAFT_25183, PHATRDRAFT_45673, PHATRDRAFT_42625, PHATRDRAFT_19692, PHATR_44177, PHATR_44174, PHATRDRAFT_48900, PHATRDRAFT_48112, PHATRDRAFT_36517, PHATRDRAFT_56623, PHATR_10458